conversion of succinate to propanoate in an organism or community that the file does not name
Subsystem of PC (cumbof/muODE), a genome-scale metabolic model of an organism or community that the file does not name. It holds 3 reactions and 4 genes.

- Methylmalonyl-CoA -> CO2 + Propionyl-CoA in the cytosol. Methylmalonyl-CoA carboxy-lyase (EC 4.1.1.9), encoded by (CP102288_1_605 and CP102288_1_985) or CP102288_1_2353.
- Propionyl-CoA + Succinate <-> Propionate + Succinyl-CoA in the cytosol. Propanoyl-CoA: succinate CoA-transferase (EC 2.8.3.27), encoded by CP102288_1_2386.
- H+ + L-methylmalonyl-CoA -> CO2 + Propionyl-CoA in the cytosol. methylmalonyl-CoA carboxy-lyase (EC 4.1.1.9), encoded by (CP102288_1_605 and CP102288_1_985) or CP102288_1_2353.

Genes: CP102288_1_605, CP102288_1_985, CP102288_1_2353, CP102288_1_2386